Leukotriene metabolism in Homo sapiens (part 2 of 11)
Subsystem of ecModel (SysBioChalmers/EnzymeConstrained_humanModels), a genome-scale metabolic model of Homo sapiens. It holds 2107 reactions and 220 genes.

207. (No1)
   1.1431e-06 prot_Q9BTZ2 [extracellular] + pmet_HMR_1102 [mitochondria] -> 12-keto-LTB4 [mitochondria] + H+ [mitochondria] + NADPH [mitochondria]
   Genes: DHRS4

208. (No2)
   1.1431e-06 prot_P16152 [extracellular] + pmet_HMR_1102 [mitochondria] -> 12-keto-LTB4 [mitochondria] + H+ [mitochondria] + NADPH [mitochondria]
   Genes: CBR1

209. (No3)
   1.1431e-06 prot_O75828 [extracellular] + pmet_HMR_1102 [mitochondria] -> 12-keto-LTB4 [mitochondria] + H+ [mitochondria] + NADPH [mitochondria]
   Genes: CBR3

210. (arm)
   leukotriene B4 + NAD+ -> pmet_HMR_1103  (endoplasmic reticulum)
   Genes: DHRS4 or CBR1 or CBR3 or ENSG00000284807

211. (No1)
   1.1292e-06 prot_Q9BTZ2 [extracellular] + pmet_HMR_1103 [endoplasmic reticulum] -> 12-keto-LTB4 [endoplasmic reticulum] + H+ [endoplasmic reticulum] + NADH [endoplasmic reticulum]
   Genes: DHRS4

212. (arm)
   12-keto-LTB4 + H+ + NADPH + O2 -> pmet_HMR_1108  (endoplasmic reticulum)
   Genes: CYP4F11 or CYP4F22 or CYP4F2 or CYP4F8 or CYP4F3

213. (No1)
   0.0006065 prot_Q9HBI6 [extracellular] + pmet_HMR_1108 [endoplasmic reticulum] -> 12-oxo-20-hydroxy-LTB4 [endoplasmic reticulum] + H2O [endoplasmic reticulum] + NADP+ [endoplasmic reticulum]
   Genes: CYP4F11

214. (arm)
   12-oxo-20-hydroxy-LTB4 + H+ + NADPH + O2 -> pmet_HMR_1110  (endoplasmic reticulum)
   Genes: CYP4F11 or CYP4F22 or CYP4F2 or CYP4F8 or CYP4F3

215. (No1)
   0.0006065 prot_Q9HBI6 [extracellular] + pmet_HMR_1110 [endoplasmic reticulum] -> 12-oxo-20-dihydroxy-LTB4 [endoplasmic reticulum] + H2O [endoplasmic reticulum] + NADP+ [endoplasmic reticulum]
   Genes: CYP4F11

216. (arm)
   12-oxo-20-dihydroxy-LTB4 + H+ + NADPH + O2 -> pmet_HMR_1112  (endoplasmic reticulum)
   Genes: CYP4F11 or CYP4F22 or CYP4F2 or CYP4F8 or CYP4F3

217. (No1)
   0.0006065 prot_Q9HBI6 [extracellular] + pmet_HMR_1112 [endoplasmic reticulum] -> 12-oxo-20-trihydroxy-LTB4 [endoplasmic reticulum] + H2O [endoplasmic reticulum] + NADP+ [endoplasmic reticulum]
   Genes: CYP4F11

218. (reversible)
   12-oxo-20-trihydroxy-LTB4 -> 12-oxo-20-carboxy-LTB4 + H+ + H2O  (endoplasmic reticulum)

219. HMR_1115
   12-oxo-20-carboxy-LTB4 + H+ + H2O -> 12-oxo-20-trihydroxy-LTB4  (endoplasmic reticulum)

220. (reversible) (arm)
   12-oxo-20-carboxy-LTB4 + H+ + NADPH -> pmet_HMR_1117_REV  (endoplasmic reticulum)
   Genes: DHRS4 or CBR1 or CBR3 or ENSG00000284807

221. (reversible) (No1)
   1.5518e-06 prot_Q9BTZ2 [extracellular] + pmet_HMR_1117_REV [endoplasmic reticulum] -> 12-oxo-10,11-dihydro-20-COOH-LTB4 [endoplasmic reticulum] + NADP+ [endoplasmic reticulum]
   Genes: DHRS4

222. (arm)
   12-oxo-10,11-dihydro-20-COOH-LTB4 + NADP+ -> pmet_HMR_1117  (endoplasmic reticulum)
   Genes: DHRS4 or CBR1 or CBR3 or ENSG00000284807

223. (No1)
   1.1431e-06 prot_Q9BTZ2 [extracellular] + pmet_HMR_1117 [endoplasmic reticulum] -> 12-oxo-20-carboxy-LTB4 [endoplasmic reticulum] + H+ [endoplasmic reticulum] + NADPH [endoplasmic reticulum]
   Genes: DHRS4

224. (No2)
   1.1431e-06 prot_P16152 [extracellular] + pmet_HMR_1117 [endoplasmic reticulum] -> 12-oxo-20-carboxy-LTB4 [endoplasmic reticulum] + H+ [endoplasmic reticulum] + NADPH [endoplasmic reticulum]
   Genes: CBR1

225. (No3)
   1.1431e-06 prot_O75828 [extracellular] + pmet_HMR_1117 [endoplasmic reticulum] -> 12-oxo-20-carboxy-LTB4 [endoplasmic reticulum] + H+ [endoplasmic reticulum] + NADPH [endoplasmic reticulum]
   Genes: CBR3

226. (reversible) (No2)
   1.5518e-06 prot_P16152 [extracellular] + pmet_HMR_1117_REV [endoplasmic reticulum] -> 12-oxo-10,11-dihydro-20-COOH-LTB4 [endoplasmic reticulum] + NADP+ [endoplasmic reticulum]
   Genes: CBR1

227. (reversible) (No3)
   1.5518e-06 prot_O75828 [extracellular] + pmet_HMR_1117_REV [endoplasmic reticulum] -> 12-oxo-10,11-dihydro-20-COOH-LTB4 [endoplasmic reticulum] + NADP+ [endoplasmic reticulum]
   Genes: CBR3

228. (No2)
   0.00010808 prot_Q6NT55 [extracellular] + pmet_HMR_1112 [endoplasmic reticulum] -> 12-oxo-20-trihydroxy-LTB4 [endoplasmic reticulum] + H2O [endoplasmic reticulum] + NADP+ [endoplasmic reticulum]
   Genes: CYP4F22

229. (No3)
   0.0006065 prot_P78329 [extracellular] + pmet_HMR_1112 [endoplasmic reticulum] -> 12-oxo-20-trihydroxy-LTB4 [endoplasmic reticulum] + H2O [endoplasmic reticulum] + NADP+ [endoplasmic reticulum]
   Genes: CYP4F2

230. (No4)
   2.1786e-05 prot_P98187 [extracellular] + pmet_HMR_1112 [endoplasmic reticulum] -> 12-oxo-20-trihydroxy-LTB4 [endoplasmic reticulum] + H2O [endoplasmic reticulum] + NADP+ [endoplasmic reticulum]
   Genes: CYP4F8

231. (No5)
   9.1075e-06 prot_Q08477 [extracellular] + pmet_HMR_1112 [endoplasmic reticulum] -> 12-oxo-20-trihydroxy-LTB4 [endoplasmic reticulum] + H2O [endoplasmic reticulum] + NADP+ [endoplasmic reticulum]
   Genes: CYP4F3

232. (No2)
   0.00010808 prot_Q6NT55 [extracellular] + pmet_HMR_1110 [endoplasmic reticulum] -> 12-oxo-20-dihydroxy-LTB4 [endoplasmic reticulum] + H2O [endoplasmic reticulum] + NADP+ [endoplasmic reticulum]
   Genes: CYP4F22

233. (No3)
   0.0006065 prot_P78329 [extracellular] + pmet_HMR_1110 [endoplasmic reticulum] -> 12-oxo-20-dihydroxy-LTB4 [endoplasmic reticulum] + H2O [endoplasmic reticulum] + NADP+ [endoplasmic reticulum]
   Genes: CYP4F2

234. (No4)
   2.1786e-05 prot_P98187 [extracellular] + pmet_HMR_1110 [endoplasmic reticulum] -> 12-oxo-20-dihydroxy-LTB4 [endoplasmic reticulum] + H2O [endoplasmic reticulum] + NADP+ [endoplasmic reticulum]
   Genes: CYP4F8

235. (No5)
   9.1075e-06 prot_Q08477 [extracellular] + pmet_HMR_1110 [endoplasmic reticulum] -> 12-oxo-20-dihydroxy-LTB4 [endoplasmic reticulum] + H2O [endoplasmic reticulum] + NADP+ [endoplasmic reticulum]
   Genes: CYP4F3

236. (No2)
   0.00010808 prot_Q6NT55 [extracellular] + pmet_HMR_1108 [endoplasmic reticulum] -> 12-oxo-20-hydroxy-LTB4 [endoplasmic reticulum] + H2O [endoplasmic reticulum] + NADP+ [endoplasmic reticulum]
   Genes: CYP4F22

237. (No3)
   0.0006065 prot_P78329 [extracellular] + pmet_HMR_1108 [endoplasmic reticulum] -> 12-oxo-20-hydroxy-LTB4 [endoplasmic reticulum] + H2O [endoplasmic reticulum] + NADP+ [endoplasmic reticulum]
   Genes: CYP4F2

238. (No4)
   2.1786e-05 prot_P98187 [extracellular] + pmet_HMR_1108 [endoplasmic reticulum] -> 12-oxo-20-hydroxy-LTB4 [endoplasmic reticulum] + H2O [endoplasmic reticulum] + NADP+ [endoplasmic reticulum]
   Genes: CYP4F8

239. (No5)
   9.1075e-06 prot_Q08477 [extracellular] + pmet_HMR_1108 [endoplasmic reticulum] -> 12-oxo-20-hydroxy-LTB4 [endoplasmic reticulum] + H2O [endoplasmic reticulum] + NADP+ [endoplasmic reticulum]
   Genes: CYP4F3

240. (arm)
   12-keto-LTB4 + GSH -> pmet_HMR_1121  (endoplasmic reticulum)
   Genes: MGST1 or GSTO2 or GSTP1 or MGST2 or GSTT2 or GSTZ1 or GSTT2B or GSTM1 or GSTM5 or GSTM3 or MGST3 or PTGES or GSTO1 or HPGDS or GSTM4 or GSTA4 or GSTA3 or GSTA5 or GSTK1 or GSTM2 or GSTA1 or GSTA2 or GSTT1

241. (No1)
   2.0276e-07 prot_P10620 [extracellular] + pmet_HMR_1121 [endoplasmic reticulum] -> 12-oxo-c-LTB3 [endoplasmic reticulum]
   Genes: MGST1

242. (reversible) (arm)
   12-oxo-c-LTB3 -> pmet_HMR_1121_REV  (endoplasmic reticulum)
   Genes: MGST1 or GSTO2 or GSTP1 or MGST2 or GSTT2 or GSTZ1 or GSTT2B or GSTM1 or GSTM5 or GSTM3 or MGST3 or PTGES or GSTO1 or HPGDS or GSTM4 or GSTA4 or GSTA3 or GSTA5 or GSTK1 or GSTM2 or GSTA1 or GSTA2 or GSTT1

243. (reversible) (No1)
   2.8935e-08 prot_P10620 [extracellular] + pmet_HMR_1121_REV [endoplasmic reticulum] -> 12-keto-LTB4 [endoplasmic reticulum] + GSH [endoplasmic reticulum]
   Genes: MGST1

244. (reversible) (No2)
   2.8935e-08 prot_Q9H4Y5 [extracellular] + pmet_HMR_1121_REV [endoplasmic reticulum] -> 12-keto-LTB4 [endoplasmic reticulum] + GSH [endoplasmic reticulum]
   Genes: GSTO2

245. (reversible) (No3)
   2.8935e-08 prot_P09211 [extracellular] + pmet_HMR_1121_REV [endoplasmic reticulum] -> 12-keto-LTB4 [endoplasmic reticulum] + GSH [endoplasmic reticulum]
   Genes: GSTP1

246. (reversible) (No4)
   2.8935e-08 prot_Q99735 [extracellular] + pmet_HMR_1121_REV [endoplasmic reticulum] -> 12-keto-LTB4 [endoplasmic reticulum] + GSH [endoplasmic reticulum]
   Genes: MGST2

247. (reversible) (No5)
   2.8935e-08 prot_O43708 [extracellular] + pmet_HMR_1121_REV [endoplasmic reticulum] -> 12-keto-LTB4 [endoplasmic reticulum] + GSH [endoplasmic reticulum]
   Genes: GSTZ1

248. (reversible) (No6)
   2.8935e-08 prot_P0CG30 [extracellular] + pmet_HMR_1121_REV [endoplasmic reticulum] -> 12-keto-LTB4 [endoplasmic reticulum] + GSH [endoplasmic reticulum]
   Genes: GSTT2B

249. (reversible) (No7)
   2.8935e-08 prot_P09488 [extracellular] + pmet_HMR_1121_REV [endoplasmic reticulum] -> 12-keto-LTB4 [endoplasmic reticulum] + GSH [endoplasmic reticulum]
   Genes: GSTM1

250. (reversible) (No8)
   2.8935e-08 prot_P46439 [extracellular] + pmet_HMR_1121_REV [endoplasmic reticulum] -> 12-keto-LTB4 [endoplasmic reticulum] + GSH [endoplasmic reticulum]
   Genes: GSTM5

251. (reversible) (No9)
   2.8935e-08 prot_P21266 [extracellular] + pmet_HMR_1121_REV [endoplasmic reticulum] -> 12-keto-LTB4 [endoplasmic reticulum] + GSH [endoplasmic reticulum]
   Genes: GSTM3

252. (reversible) (No10)
   2.8935e-08 prot_O14880 [extracellular] + pmet_HMR_1121_REV [endoplasmic reticulum] -> 12-keto-LTB4 [endoplasmic reticulum] + GSH [endoplasmic reticulum]
   Genes: MGST3

253. (reversible) (No11)
   3.7037e-06 prot_O14684 [extracellular] + pmet_HMR_1121_REV [endoplasmic reticulum] -> 12-keto-LTB4 [endoplasmic reticulum] + GSH [endoplasmic reticulum]
   Genes: PTGES

254. (reversible) (No12)
   2.8935e-08 prot_P78417 [extracellular] + pmet_HMR_1121_REV [endoplasmic reticulum] -> 12-keto-LTB4 [endoplasmic reticulum] + GSH [endoplasmic reticulum]
   Genes: GSTO1

255. (reversible) (No13)
   2.8935e-08 prot_O60760 [extracellular] + pmet_HMR_1121_REV [endoplasmic reticulum] -> 12-keto-LTB4 [endoplasmic reticulum] + GSH [endoplasmic reticulum]
   Genes: HPGDS

256. (reversible) (No14)
   2.8935e-08 prot_Q03013 [extracellular] + pmet_HMR_1121_REV [endoplasmic reticulum] -> 12-keto-LTB4 [endoplasmic reticulum] + GSH [endoplasmic reticulum]
   Genes: GSTM4

257. (reversible) (No15)
   2.8935e-08 prot_O15217 [extracellular] + pmet_HMR_1121_REV [endoplasmic reticulum] -> 12-keto-LTB4 [endoplasmic reticulum] + GSH [endoplasmic reticulum]
   Genes: GSTA4

258. (reversible) (No16)
   2.8935e-08 prot_Q16772 [extracellular] + pmet_HMR_1121_REV [endoplasmic reticulum] -> 12-keto-LTB4 [endoplasmic reticulum] + GSH [endoplasmic reticulum]
   Genes: GSTA3

259. (reversible) (No17)
   2.8935e-08 prot_Q7RTV2 [extracellular] + pmet_HMR_1121_REV [endoplasmic reticulum] -> 12-keto-LTB4 [endoplasmic reticulum] + GSH [endoplasmic reticulum]
   Genes: GSTA5

260. (reversible) (No18)
   2.8935e-08 prot_Q9Y2Q3 [extracellular] + pmet_HMR_1121_REV [endoplasmic reticulum] -> 12-keto-LTB4 [endoplasmic reticulum] + GSH [endoplasmic reticulum]
   Genes: GSTK1

261. (reversible) (No19)
   2.8935e-08 prot_P28161 [extracellular] + pmet_HMR_1121_REV [endoplasmic reticulum] -> 12-keto-LTB4 [endoplasmic reticulum] + GSH [endoplasmic reticulum]
   Genes: GSTM2

262. (reversible) (No20)
   2.8935e-08 prot_P08263 [extracellular] + pmet_HMR_1121_REV [endoplasmic reticulum] -> 12-keto-LTB4 [endoplasmic reticulum] + GSH [endoplasmic reticulum]
   Genes: GSTA1

263. (reversible) (No21)
   2.8935e-08 prot_P09210 [extracellular] + pmet_HMR_1121_REV [endoplasmic reticulum] -> 12-keto-LTB4 [endoplasmic reticulum] + GSH [endoplasmic reticulum]
   Genes: GSTA2

264. (reversible) (No22)
   2.8935e-08 prot_P30711 [extracellular] + pmet_HMR_1121_REV [endoplasmic reticulum] -> 12-keto-LTB4 [endoplasmic reticulum] + GSH [endoplasmic reticulum]
   Genes: GSTT1

265. (No2)
   2.0276e-07 prot_Q9H4Y5 [extracellular] + pmet_HMR_1121 [endoplasmic reticulum] -> 12-oxo-c-LTB3 [endoplasmic reticulum]
   Genes: GSTO2

266. (No3)
   2.0276e-07 prot_P09211 [extracellular] + pmet_HMR_1121 [endoplasmic reticulum] -> 12-oxo-c-LTB3 [endoplasmic reticulum]
   Genes: GSTP1

267. (No4)
   2.0276e-07 prot_Q99735 [extracellular] + pmet_HMR_1121 [endoplasmic reticulum] -> 12-oxo-c-LTB3 [endoplasmic reticulum]
   Genes: MGST2

268. (No5)
   2.0276e-07 prot_O43708 [extracellular] + pmet_HMR_1121 [endoplasmic reticulum] -> 12-oxo-c-LTB3 [endoplasmic reticulum]
   Genes: GSTZ1

269. (No6)
   2.0276e-07 prot_P0CG30 [extracellular] + pmet_HMR_1121 [endoplasmic reticulum] -> 12-oxo-c-LTB3 [endoplasmic reticulum]
   Genes: GSTT2B

270. (No7)
   2.0276e-07 prot_P09488 [extracellular] + pmet_HMR_1121 [endoplasmic reticulum] -> 12-oxo-c-LTB3 [endoplasmic reticulum]
   Genes: GSTM1

271. (No8)
   2.0276e-07 prot_P46439 [extracellular] + pmet_HMR_1121 [endoplasmic reticulum] -> 12-oxo-c-LTB3 [endoplasmic reticulum]
   Genes: GSTM5

272. (No9)
   2.0276e-07 prot_P21266 [extracellular] + pmet_HMR_1121 [endoplasmic reticulum] -> 12-oxo-c-LTB3 [endoplasmic reticulum]
   Genes: GSTM3

273. (No10)
   2.0276e-07 prot_O14880 [extracellular] + pmet_HMR_1121 [endoplasmic reticulum] -> 12-oxo-c-LTB3 [endoplasmic reticulum]
   Genes: MGST3

274. (No11)
   3.7037e-06 prot_O14684 [extracellular] + pmet_HMR_1121 [endoplasmic reticulum] -> 12-oxo-c-LTB3 [endoplasmic reticulum]
   Genes: PTGES

275. (No12)
   2.0276e-07 prot_P78417 [extracellular] + pmet_HMR_1121 [endoplasmic reticulum] -> 12-oxo-c-LTB3 [endoplasmic reticulum]
   Genes: GSTO1

276. (No13)
   2.0276e-07 prot_O60760 [extracellular] + pmet_HMR_1121 [endoplasmic reticulum] -> 12-oxo-c-LTB3 [endoplasmic reticulum]
   Genes: HPGDS

277. (No14)
   2.0276e-07 prot_Q03013 [extracellular] + pmet_HMR_1121 [endoplasmic reticulum] -> 12-oxo-c-LTB3 [endoplasmic reticulum]
   Genes: GSTM4

278. (No15)
   2.0276e-07 prot_O15217 [extracellular] + pmet_HMR_1121 [endoplasmic reticulum] -> 12-oxo-c-LTB3 [endoplasmic reticulum]
   Genes: GSTA4

279. (No16)
   2.0276e-07 prot_Q16772 [extracellular] + pmet_HMR_1121 [endoplasmic reticulum] -> 12-oxo-c-LTB3 [endoplasmic reticulum]
   Genes: GSTA3

280. (No17)
   2.0276e-07 prot_Q7RTV2 [extracellular] + pmet_HMR_1121 [endoplasmic reticulum] -> 12-oxo-c-LTB3 [endoplasmic reticulum]
   Genes: GSTA5

281. (No18)
   2.0276e-07 prot_Q9Y2Q3 [extracellular] + pmet_HMR_1121 [endoplasmic reticulum] -> 12-oxo-c-LTB3 [endoplasmic reticulum]
   Genes: GSTK1

282. (No19)
   2.0276e-07 prot_P28161 [extracellular] + pmet_HMR_1121 [endoplasmic reticulum] -> 12-oxo-c-LTB3 [endoplasmic reticulum]
   Genes: GSTM2

283. (No20)
   2.0276e-07 prot_P08263 [extracellular] + pmet_HMR_1121 [endoplasmic reticulum] -> 12-oxo-c-LTB3 [endoplasmic reticulum]
   Genes: GSTA1

284. (No21)
   2.0276e-07 prot_P09210 [extracellular] + pmet_HMR_1121 [endoplasmic reticulum] -> 12-oxo-c-LTB3 [endoplasmic reticulum]
   Genes: GSTA2

285. (No22)
   2.0276e-07 prot_P30711 [extracellular] + pmet_HMR_1121 [endoplasmic reticulum] -> 12-oxo-c-LTB3 [endoplasmic reticulum]
   Genes: GSTT1

286. (No2)
   1.1292e-06 prot_P16152 [extracellular] + pmet_HMR_1103 [endoplasmic reticulum] -> 12-keto-LTB4 [endoplasmic reticulum] + H+ [endoplasmic reticulum] + NADH [endoplasmic reticulum]
   Genes: CBR1

287. (No3)
   1.1292e-06 prot_O75828 [extracellular] + pmet_HMR_1103 [endoplasmic reticulum] -> 12-keto-LTB4 [endoplasmic reticulum] + H+ [endoplasmic reticulum] + NADH [endoplasmic reticulum]
   Genes: CBR3

288. (arm)
   leukotriene B4 + NADP+ -> pmet_HMR_1105  (peroxisome)
   Genes: DHRS4 or CBR1 or CBR3 or ENSG00000284807

289. (No1)
   1.1431e-06 prot_Q9BTZ2 [extracellular] + pmet_HMR_1105 [peroxisome] -> 12-keto-LTB4 [peroxisome] + H+ [peroxisome] + NADPH [peroxisome]
   Genes: DHRS4

290. (arm)
   12-keto-LTB4 + GSH -> pmet_HMR_1122  (peroxisome)
   Genes: MGST1 or GSTO2 or GSTP1 or MGST2 or GSTT2 or GSTZ1 or GSTT2B or GSTM1 or GSTM5 or GSTM3 or MGST3 or PTGES or GSTO1 or HPGDS or GSTM4 or GSTA4 or GSTA3 or GSTA5 or GSTK1 or GSTM2 or GSTA1 or GSTA2 or GSTT1

291. (No1)
   2.0276e-07 prot_P10620 [extracellular] + pmet_HMR_1122 [peroxisome] -> 12-oxo-c-LTB3 [peroxisome]
   Genes: MGST1

292. (reversible) (arm)
   12-oxo-c-LTB3 -> pmet_HMR_1122_REV  (peroxisome)
   Genes: MGST1 or GSTO2 or GSTP1 or MGST2 or GSTT2 or GSTZ1 or GSTT2B or GSTM1 or GSTM5 or GSTM3 or MGST3 or PTGES or GSTO1 or HPGDS or GSTM4 or GSTA4 or GSTA3 or GSTA5 or GSTK1 or GSTM2 or GSTA1 or GSTA2 or GSTT1

293. (reversible) (No1)
   2.8935e-08 prot_P10620 [extracellular] + pmet_HMR_1122_REV [peroxisome] -> 12-keto-LTB4 [peroxisome] + GSH [peroxisome]
   Genes: MGST1

294. (arm)
   12-keto-LTB4 + H+ + NADH -> pmet_HMR_1230  (peroxisome)
   Genes: PTGR1 or HSD17B12 or TECRL

295. (No1)
   3.7037e-06 prot_Q14914 [extracellular] + pmet_HMR_1230 [peroxisome] -> 10,11-dihydro-12-oxo-LTB4 [peroxisome] + NAD+ [peroxisome]
   Genes: PTGR1

296. (arm)
   10,11-dihydro-12-oxo-LTB4 + H+ + NADPH -> pmet_HMR_1233  (peroxisome)
   Genes: DHRS4 or CBR1 or CBR3 or ENSG00000284807

297. (No1)
   1.5518e-06 prot_Q9BTZ2 [extracellular] + pmet_HMR_1233 [peroxisome] -> 10,11-dihydro-LTB4 [peroxisome] + NADP+ [peroxisome]
   Genes: DHRS4

298. (reversible) (arm)
   10,11-dihydro-LTB4 + ATP + CoA -> pmet_HMR_1266_REV  (peroxisome)
   Genes: ACSL4 or ACSBG1 or ACSL3 or ACSBG2 or SLC27A2 or ACSL1 or ACSL6 or ACSL5 or MEIKIN

299. (reversible) (No1)
   0.0095785 prot_O60488 [extracellular] + pmet_HMR_1266_REV [peroxisome] -> 10,11-dihydro-LTB4-CoA [peroxisome] + AMP [peroxisome] + PPi [peroxisome]
   Genes: ACSL4

300. (arm)
   10,11-dihydro-LTB4-CoA + AMP + PPi -> pmet_HMR_1266  (peroxisome)
   Genes: ACSL4 or ACSBG1 or ACSL3 or ACSBG2 or SLC27A2 or ACSL1 or ACSL6 or ACSL5 or MEIKIN

301. (No1)
   0.00023148 prot_O60488 [extracellular] + pmet_HMR_1266 [peroxisome] -> 10,11-dihydro-LTB4 [peroxisome] + ATP [peroxisome] + CoA [peroxisome]
   Genes: ACSL4

302. (No2)
   0.00023148 prot_Q96GR2 [extracellular] + pmet_HMR_1266 [peroxisome] -> 10,11-dihydro-LTB4 [peroxisome] + ATP [peroxisome] + CoA [peroxisome]
   Genes: ACSBG1

303. (No3)
   0.00023148 prot_O95573 [extracellular] + pmet_HMR_1266 [peroxisome] -> 10,11-dihydro-LTB4 [peroxisome] + ATP [peroxisome] + CoA [peroxisome]
   Genes: ACSL3

304. (No4)
   0.00023148 prot_Q5FVE4 [extracellular] + pmet_HMR_1266 [peroxisome] -> 10,11-dihydro-LTB4 [peroxisome] + ATP [peroxisome] + CoA [peroxisome]
   Genes: ACSBG2

305. (No5)
   0.00023148 prot_O14975 [extracellular] + pmet_HMR_1266 [peroxisome] -> 10,11-dihydro-LTB4 [peroxisome] + ATP [peroxisome] + CoA [peroxisome]
   Genes: SLC27A2

306. (No6)
   0.00023148 prot_P33121 [extracellular] + pmet_HMR_1266 [peroxisome] -> 10,11-dihydro-LTB4 [peroxisome] + ATP [peroxisome] + CoA [peroxisome]
   Genes: ACSL1

307. (No7)
   0.00023148 prot_Q9UKU0 [extracellular] + pmet_HMR_1266 [peroxisome] -> 10,11-dihydro-LTB4 [peroxisome] + ATP [peroxisome] + CoA [peroxisome]
   Genes: ACSL6

308. (No8)
   0.00023148 prot_Q9ULC5 [extracellular] + pmet_HMR_1266 [peroxisome] -> 10,11-dihydro-LTB4 [peroxisome] + ATP [peroxisome] + CoA [peroxisome]
   Genes: ACSL5

309. (No9)
   0.00023148 prot_A0A087WXM9 [extracellular] + pmet_HMR_1266 [peroxisome] -> 10,11-dihydro-LTB4 [peroxisome] + ATP [peroxisome] + CoA [peroxisome]
   Genes: MEIKIN

310. (arm)
   10,11-dihydro-LTB4-CoA + O2 -> pmet_HMR_1271  (peroxisome)
   Genes: ACOX3 or ACOX1

311. (No1)
   12.8601 prot_O15254 [extracellular] + pmet_HMR_1271 [peroxisome] -> 5(S),12(R)-dihydroxy-eicosa-2,8-trans-6,14-cis-tetraenoyl-CoA [peroxisome] + H2O2 [peroxisome]
   Genes: ACOX3

312. (No1)
   5(S),12(R)-dihydroxy-eicosa-2,8-trans-6,14-cis-tetraenoyl-CoA [peroxisome] + H2O [peroxisome] + 1.5288e-07 prot_P40939 [extracellular] + 1.5288e-07 prot_Q08426 [extracellular] + 1.5288e-07 prot_O75521 [extracellular] + 1.5288e-07 prot_P42126 [extracellular] -> 3(S),5(S),12(R)-trihydroxy-eicosa-8-trans-6,14-cis-trienoyl-CoA [peroxisome]
   Genes: HADHA and EHHADH and ECI1 and ECI2

313. (No1)
   3(S),5(S),12(R)-trihydroxy-eicosa-8-trans-6,14-cis-trienoyl-CoA [peroxisome] + NAD+ [peroxisome] + 1.5288e-07 prot_Q08426 [extracellular] + 1.5288e-07 prot_P09110 [extracellular] + 1.5288e-07 prot_P51659 [extracellular] -> 3-oxo-5(S),12(R)-dihydroxy-eicosa-8-trans-6,14-cis-trienoyl-CoA [peroxisome] + H+ [peroxisome] + NADH [peroxisome]
   Genes: ACAA1 and EHHADH and HSD17B4

314. (No1)
   3-oxo-5(S),12(R)-dihydroxy-eicosa-8-trans-6,14-cis-trienoyl-CoA [peroxisome] + CoA [peroxisome] + 1.8769e-05 prot_P09110 [extracellular] + 1.8769e-05 prot_Q9ULV0 [extracellular] -> 3(S),10(R)-OH-octadeca-6-trans-4,12-cis-trienoyl-CoA [peroxisome] + acetyl-CoA [peroxisome]
   Genes: ACAA1 and MYO5B

315. (arm)
   3(S),10(R)-OH-octadeca-6-trans-4,12-cis-trienoyl-CoA + H2O -> pmet_HMR_1279  (peroxisome)
   Genes: ACOT7 or ACOT2 or BAAT or ACOT4 or ACOT1 or ACOT6 or ENSG00000276559

316. (No1)
   8.4175e-07 prot_O00154 [extracellular] + pmet_HMR_1279 [peroxisome] -> 3(S),10(R)-OH-octadeca-6-trans-4,12-cis-trienoate [peroxisome] + CoA [peroxisome] + H+ [peroxisome]
   Genes: ACOT7

317. (No2)
   8.4175e-07 prot_P49753 [extracellular] + pmet_HMR_1279 [peroxisome] -> 3(S),10(R)-OH-octadeca-6-trans-4,12-cis-trienoate [peroxisome] + CoA [peroxisome] + H+ [peroxisome]
   Genes: ACOT2

318. (No3)
   8.4175e-07 prot_Q14032 [extracellular] + pmet_HMR_1279 [peroxisome] -> 3(S),10(R)-OH-octadeca-6-trans-4,12-cis-trienoate [peroxisome] + CoA [peroxisome] + H+ [peroxisome]
   Genes: BAAT

319. (No4)
   8.4175e-07 prot_Q8N9L9 [extracellular] + pmet_HMR_1279 [peroxisome] -> 3(S),10(R)-OH-octadeca-6-trans-4,12-cis-trienoate [peroxisome] + CoA [peroxisome] + H+ [peroxisome]
   Genes: ACOT4

320. (No5)
   8.4175e-07 prot_Q86TX2 [extracellular] + pmet_HMR_1279 [peroxisome] -> 3(S),10(R)-OH-octadeca-6-trans-4,12-cis-trienoate [peroxisome] + CoA [peroxisome] + H+ [peroxisome]
   Genes: ACOT1

321. (No6)
   1.5964e-07 prot_Q3I5F7 [extracellular] + pmet_HMR_1279 [peroxisome] -> 3(S),10(R)-OH-octadeca-6-trans-4,12-cis-trienoate [peroxisome] + CoA [peroxisome] + H+ [peroxisome]
   Genes: ACOT6

322. (No2)
   12.8601 prot_Q15067 [extracellular] + pmet_HMR_1271 [peroxisome] -> 5(S),12(R)-dihydroxy-eicosa-2,8-trans-6,14-cis-tetraenoyl-CoA [peroxisome] + H2O2 [peroxisome]
   Genes: ACOX1

323. (reversible) (No2)
   0.0095785 prot_Q96GR2 [extracellular] + pmet_HMR_1266_REV [peroxisome] -> 10,11-dihydro-LTB4-CoA [peroxisome] + AMP [peroxisome] + PPi [peroxisome]
   Genes: ACSBG1

324. (reversible) (No3)
   0.0095785 prot_O95573 [extracellular] + pmet_HMR_1266_REV [peroxisome] -> 10,11-dihydro-LTB4-CoA [peroxisome] + AMP [peroxisome] + PPi [peroxisome]
   Genes: ACSL3

325. (reversible) (No4)
   0.0095785 prot_Q5FVE4 [extracellular] + pmet_HMR_1266_REV [peroxisome] -> 10,11-dihydro-LTB4-CoA [peroxisome] + AMP [peroxisome] + PPi [peroxisome]
   Genes: ACSBG2

326. (reversible) (No5)
   0.0095785 prot_O14975 [extracellular] + pmet_HMR_1266_REV [peroxisome] -> 10,11-dihydro-LTB4-CoA [peroxisome] + AMP [peroxisome] + PPi [peroxisome]
   Genes: SLC27A2

327. (reversible) (No6)
   0.0095785 prot_P33121 [extracellular] + pmet_HMR_1266_REV [peroxisome] -> 10,11-dihydro-LTB4-CoA [peroxisome] + AMP [peroxisome] + PPi [peroxisome]
   Genes: ACSL1

328. (reversible) (No7)
   0.0095785 prot_Q9UKU0 [extracellular] + pmet_HMR_1266_REV [peroxisome] -> 10,11-dihydro-LTB4-CoA [peroxisome] + AMP [peroxisome] + PPi [peroxisome]
   Genes: ACSL6

329. (reversible) (No8)
   0.0095785 prot_Q9ULC5 [extracellular] + pmet_HMR_1266_REV [peroxisome] -> 10,11-dihydro-LTB4-CoA [peroxisome] + AMP [peroxisome] + PPi [peroxisome]
   Genes: ACSL5

330. (reversible) (No9)
   0.0095785 prot_A0A087WXM9 [extracellular] + pmet_HMR_1266_REV [peroxisome] -> 10,11-dihydro-LTB4-CoA [peroxisome] + AMP [peroxisome] + PPi [peroxisome]
   Genes: MEIKIN

331. (No2)
   1.5518e-06 prot_P16152 [extracellular] + pmet_HMR_1233 [peroxisome] -> 10,11-dihydro-LTB4 [peroxisome] + NADP+ [peroxisome]
   Genes: CBR1

332. (No3)
   1.5518e-06 prot_O75828 [extracellular] + pmet_HMR_1233 [peroxisome] -> 10,11-dihydro-LTB4 [peroxisome] + NADP+ [peroxisome]
   Genes: CBR3

333. (reversible) (arm)
   10,11-dihydro-12-oxo-LTB4 + H+ + NADPH -> pmet_HMR_1282_REV  (peroxisome)
   Genes: DHRS4 or CBR1 or CBR3 or ENSG00000284807

334. (reversible) (No1)
   1.5518e-06 prot_Q9BTZ2 [extracellular] + pmet_HMR_1282_REV [peroxisome] -> 10,11-dihydro-12-epi-LTB4 [peroxisome] + NADP+ [peroxisome]
   Genes: DHRS4

335. (arm)
   10,11-dihydro-12-epi-LTB4 + NADP+ -> pmet_HMR_1282  (peroxisome)
   Genes: DHRS4 or CBR1 or CBR3 or ENSG00000284807

336. (No1)
   1.1431e-06 prot_Q9BTZ2 [extracellular] + pmet_HMR_1282 [peroxisome] -> 10,11-dihydro-12-oxo-LTB4 [peroxisome] + H+ [peroxisome] + NADPH [peroxisome]
   Genes: DHRS4

337. (No2)
   1.1431e-06 prot_P16152 [extracellular] + pmet_HMR_1282 [peroxisome] -> 10,11-dihydro-12-oxo-LTB4 [peroxisome] + H+ [peroxisome] + NADPH [peroxisome]
   Genes: CBR1

338. (No3)
   1.1431e-06 prot_O75828 [extracellular] + pmet_HMR_1282 [peroxisome] -> 10,11-dihydro-12-oxo-LTB4 [peroxisome] + H+ [peroxisome] + NADPH [peroxisome]
   Genes: CBR3

339. (reversible) (No2)
   1.5518e-06 prot_P16152 [extracellular] + pmet_HMR_1282_REV [peroxisome] -> 10,11-dihydro-12-epi-LTB4 [peroxisome] + NADP+ [peroxisome]
   Genes: CBR1

340. (reversible) (No3)
   1.5518e-06 prot_O75828 [extracellular] + pmet_HMR_1282_REV [peroxisome] -> 10,11-dihydro-12-epi-LTB4 [peroxisome] + NADP+ [peroxisome]
   Genes: CBR3

341. (No2)
   4.7893e-05 prot_Q53GQ0 [extracellular] + pmet_HMR_1230 [peroxisome] -> 10,11-dihydro-12-oxo-LTB4 [peroxisome] + NAD+ [peroxisome]
   Genes: HSD17B12

342. (No3)
   4.9603e-05 prot_Q5HYJ1 [extracellular] + pmet_HMR_1230 [peroxisome] -> 10,11-dihydro-12-oxo-LTB4 [peroxisome] + NAD+ [peroxisome]
   Genes: TECRL

343. (reversible) (No2)
   2.8935e-08 prot_Q9H4Y5 [extracellular] + pmet_HMR_1122_REV [peroxisome] -> 12-keto-LTB4 [peroxisome] + GSH [peroxisome]
   Genes: GSTO2

344. (reversible) (No3)
   2.8935e-08 prot_P09211 [extracellular] + pmet_HMR_1122_REV [peroxisome] -> 12-keto-LTB4 [peroxisome] + GSH [peroxisome]
   Genes: GSTP1

345. (reversible) (No4)
   2.8935e-08 prot_Q99735 [extracellular] + pmet_HMR_1122_REV [peroxisome] -> 12-keto-LTB4 [peroxisome] + GSH [peroxisome]
   Genes: MGST2

346. (reversible) (No5)
   2.8935e-08 prot_O43708 [extracellular] + pmet_HMR_1122_REV [peroxisome] -> 12-keto-LTB4 [peroxisome] + GSH [peroxisome]
   Genes: GSTZ1

347. (reversible) (No6)
   2.8935e-08 prot_P0CG30 [extracellular] + pmet_HMR_1122_REV [peroxisome] -> 12-keto-LTB4 [peroxisome] + GSH [peroxisome]
   Genes: GSTT2B

348. (reversible) (No7)
   2.8935e-08 prot_P09488 [extracellular] + pmet_HMR_1122_REV [peroxisome] -> 12-keto-LTB4 [peroxisome] + GSH [peroxisome]
   Genes: GSTM1

349. (reversible) (No8)
   2.8935e-08 prot_P46439 [extracellular] + pmet_HMR_1122_REV [peroxisome] -> 12-keto-LTB4 [peroxisome] + GSH [peroxisome]
   Genes: GSTM5

350. (reversible) (No9)
   2.8935e-08 prot_P21266 [extracellular] + pmet_HMR_1122_REV [peroxisome] -> 12-keto-LTB4 [peroxisome] + GSH [peroxisome]
   Genes: GSTM3

351. (reversible) (No10)
   2.8935e-08 prot_O14880 [extracellular] + pmet_HMR_1122_REV [peroxisome] -> 12-keto-LTB4 [peroxisome] + GSH [peroxisome]
   Genes: MGST3

352. (reversible) (No11)
   3.7037e-06 prot_O14684 [extracellular] + pmet_HMR_1122_REV [peroxisome] -> 12-keto-LTB4 [peroxisome] + GSH [peroxisome]
   Genes: PTGES

353. (reversible) (No12)
   2.8935e-08 prot_P78417 [extracellular] + pmet_HMR_1122_REV [peroxisome] -> 12-keto-LTB4 [peroxisome] + GSH [peroxisome]
   Genes: GSTO1

354. (reversible) (No13)
   2.8935e-08 prot_O60760 [extracellular] + pmet_HMR_1122_REV [peroxisome] -> 12-keto-LTB4 [peroxisome] + GSH [peroxisome]
   Genes: HPGDS

355. (reversible) (No14)
   2.8935e-08 prot_Q03013 [extracellular] + pmet_HMR_1122_REV [peroxisome] -> 12-keto-LTB4 [peroxisome] + GSH [peroxisome]
   Genes: GSTM4

356. (reversible) (No15)
   2.8935e-08 prot_O15217 [extracellular] + pmet_HMR_1122_REV [peroxisome] -> 12-keto-LTB4 [peroxisome] + GSH [peroxisome]
   Genes: GSTA4

357. (reversible) (No16)
   2.8935e-08 prot_Q16772 [extracellular] + pmet_HMR_1122_REV [peroxisome] -> 12-keto-LTB4 [peroxisome] + GSH [peroxisome]
   Genes: GSTA3

358. (reversible) (No17)
   2.8935e-08 prot_Q7RTV2 [extracellular] + pmet_HMR_1122_REV [peroxisome] -> 12-keto-LTB4 [peroxisome] + GSH [peroxisome]
   Genes: GSTA5

359. (reversible) (No18)
   2.8935e-08 prot_Q9Y2Q3 [extracellular] + pmet_HMR_1122_REV [peroxisome] -> 12-keto-LTB4 [peroxisome] + GSH [peroxisome]
   Genes: GSTK1

360. (reversible) (No19)
   2.8935e-08 prot_P28161 [extracellular] + pmet_HMR_1122_REV [peroxisome] -> 12-keto-LTB4 [peroxisome] + GSH [peroxisome]
   Genes: GSTM2

361. (reversible) (No20)
   2.8935e-08 prot_P08263 [extracellular] + pmet_HMR_1122_REV [peroxisome] -> 12-keto-LTB4 [peroxisome] + GSH [peroxisome]
   Genes: GSTA1

362. (reversible) (No21)
   2.8935e-08 prot_P09210 [extracellular] + pmet_HMR_1122_REV [peroxisome] -> 12-keto-LTB4 [peroxisome] + GSH [peroxisome]
   Genes: GSTA2

363. (reversible) (No22)
   2.8935e-08 prot_P30711 [extracellular] + pmet_HMR_1122_REV [peroxisome] -> 12-keto-LTB4 [peroxisome] + GSH [peroxisome]
   Genes: GSTT1

364. (reversible) (arm)
   12-oxo-c-LTB3 + H+ + NADPH -> pmet_HMR_1125_REV  (peroxisome)
   Genes: DHRS4 or CBR1 or CBR3 or ENSG00000284807

365. (reversible) (No1)
   1.5518e-06 prot_Q9BTZ2 [extracellular] + pmet_HMR_1125_REV [peroxisome] -> 10,11-dihydro-12R-hydroxy-LTC4 [peroxisome] + NADP+ [peroxisome]
   Genes: DHRS4

366. (arm)
   10,11-dihydro-12R-hydroxy-LTC4 + NADP+ -> pmet_HMR_1125  (peroxisome)
   Genes: DHRS4 or CBR1 or CBR3 or ENSG00000284807

367. (No1)
   1.1431e-06 prot_Q9BTZ2 [extracellular] + pmet_HMR_1125 [peroxisome] -> 12-oxo-c-LTB3 [peroxisome] + H+ [peroxisome] + NADPH [peroxisome]
   Genes: DHRS4

368. (No2)
   1.1431e-06 prot_P16152 [extracellular] + pmet_HMR_1125 [peroxisome] -> 12-oxo-c-LTB3 [peroxisome] + H+ [peroxisome] + NADPH [peroxisome]
   Genes: CBR1

369. (No3)
   1.1431e-06 prot_O75828 [extracellular] + pmet_HMR_1125 [peroxisome] -> 12-oxo-c-LTB3 [peroxisome] + H+ [peroxisome] + NADPH [peroxisome]
   Genes: CBR3

370. (reversible) (No2)
   1.5518e-06 prot_P16152 [extracellular] + pmet_HMR_1125_REV [peroxisome] -> 10,11-dihydro-12R-hydroxy-LTC4 [peroxisome] + NADP+ [peroxisome]
   Genes: CBR1

371. (reversible) (No3)
   1.5518e-06 prot_O75828 [extracellular] + pmet_HMR_1125_REV [peroxisome] -> 10,11-dihydro-12R-hydroxy-LTC4 [peroxisome] + NADP+ [peroxisome]
   Genes: CBR3

372. (No2)
   2.0276e-07 prot_Q9H4Y5 [extracellular] + pmet_HMR_1122 [peroxisome] -> 12-oxo-c-LTB3 [peroxisome]
   Genes: GSTO2

373. (No3)
   2.0276e-07 prot_P09211 [extracellular] + pmet_HMR_1122 [peroxisome] -> 12-oxo-c-LTB3 [peroxisome]
   Genes: GSTP1

374. (No4)
   2.0276e-07 prot_Q99735 [extracellular] + pmet_HMR_1122 [peroxisome] -> 12-oxo-c-LTB3 [peroxisome]
   Genes: MGST2

375. (No5)
   2.0276e-07 prot_O43708 [extracellular] + pmet_HMR_1122 [peroxisome] -> 12-oxo-c-LTB3 [peroxisome]
   Genes: GSTZ1

376. (No6)
   2.0276e-07 prot_P0CG30 [extracellular] + pmet_HMR_1122 [peroxisome] -> 12-oxo-c-LTB3 [peroxisome]
   Genes: GSTT2B

377. (No7)
   2.0276e-07 prot_P09488 [extracellular] + pmet_HMR_1122 [peroxisome] -> 12-oxo-c-LTB3 [peroxisome]
   Genes: GSTM1

378. (No8)
   2.0276e-07 prot_P46439 [extracellular] + pmet_HMR_1122 [peroxisome] -> 12-oxo-c-LTB3 [peroxisome]
   Genes: GSTM5

379. (No9)
   2.0276e-07 prot_P21266 [extracellular] + pmet_HMR_1122 [peroxisome] -> 12-oxo-c-LTB3 [peroxisome]
   Genes: GSTM3

380. (No10)
   2.0276e-07 prot_O14880 [extracellular] + pmet_HMR_1122 [peroxisome] -> 12-oxo-c-LTB3 [peroxisome]
   Genes: MGST3

381. (No11)
   3.7037e-06 prot_O14684 [extracellular] + pmet_HMR_1122 [peroxisome] -> 12-oxo-c-LTB3 [peroxisome]
   Genes: PTGES

382. (No12)
   2.0276e-07 prot_P78417 [extracellular] + pmet_HMR_1122 [peroxisome] -> 12-oxo-c-LTB3 [peroxisome]
   Genes: GSTO1

383. (No13)
   2.0276e-07 prot_O60760 [extracellular] + pmet_HMR_1122 [peroxisome] -> 12-oxo-c-LTB3 [peroxisome]
   Genes: HPGDS

384. (No14)
   2.0276e-07 prot_Q03013 [extracellular] + pmet_HMR_1122 [peroxisome] -> 12-oxo-c-LTB3 [peroxisome]
   Genes: GSTM4

385. (No15)
   2.0276e-07 prot_O15217 [extracellular] + pmet_HMR_1122 [peroxisome] -> 12-oxo-c-LTB3 [peroxisome]
   Genes: GSTA4

386. (No16)
   2.0276e-07 prot_Q16772 [extracellular] + pmet_HMR_1122 [peroxisome] -> 12-oxo-c-LTB3 [peroxisome]
   Genes: GSTA3

387. (No17)
   2.0276e-07 prot_Q7RTV2 [extracellular] + pmet_HMR_1122 [peroxisome] -> 12-oxo-c-LTB3 [peroxisome]
   Genes: GSTA5

388. (No18)
   2.0276e-07 prot_Q9Y2Q3 [extracellular] + pmet_HMR_1122 [peroxisome] -> 12-oxo-c-LTB3 [peroxisome]
   Genes: GSTK1

389. (No19)
   2.0276e-07 prot_P28161 [extracellular] + pmet_HMR_1122 [peroxisome] -> 12-oxo-c-LTB3 [peroxisome]
   Genes: GSTM2

390. (No20)
   2.0276e-07 prot_P08263 [extracellular] + pmet_HMR_1122 [peroxisome] -> 12-oxo-c-LTB3 [peroxisome]
   Genes: GSTA1

391. (No21)
   2.0276e-07 prot_P09210 [extracellular] + pmet_HMR_1122 [peroxisome] -> 12-oxo-c-LTB3 [peroxisome]
   Genes: GSTA2

392. (No22)
   2.0276e-07 prot_P30711 [extracellular] + pmet_HMR_1122 [peroxisome] -> 12-oxo-c-LTB3 [peroxisome]
   Genes: GSTT1

393. (No2)
   1.1431e-06 prot_P16152 [extracellular] + pmet_HMR_1105 [peroxisome] -> 12-keto-LTB4 [peroxisome] + H+ [peroxisome] + NADPH [peroxisome]
   Genes: CBR1

394. (No3)
   1.1431e-06 prot_O75828 [extracellular] + pmet_HMR_1105 [peroxisome] -> 12-keto-LTB4 [peroxisome] + H+ [peroxisome] + NADPH [peroxisome]
   Genes: CBR3

395. (arm)
   leukotriene B4 + NAD+ -> pmet_HMR_1106  (peroxisome)
   Genes: DHRS4 or CBR1 or CBR3 or ENSG00000284807

396. (No1)
   1.1292e-06 prot_Q9BTZ2 [extracellular] + pmet_HMR_1106 [peroxisome] -> 12-keto-LTB4 [peroxisome] + H+ [peroxisome] + NADH [peroxisome]
   Genes: DHRS4

397. (No2)
   1.1292e-06 prot_P16152 [extracellular] + pmet_HMR_1106 [peroxisome] -> 12-keto-LTB4 [peroxisome] + H+ [peroxisome] + NADH [peroxisome]
   Genes: CBR1

398. (No3)
   1.1292e-06 prot_O75828 [extracellular] + pmet_HMR_1106 [peroxisome] -> 12-keto-LTB4 [peroxisome] + H+ [peroxisome] + NADH [peroxisome]
   Genes: CBR3

399. (arm)
   H+ + leukotriene B4 + NADPH + O2 -> pmet_HMR_1127  (mitochondria)
   Genes: CYP4F11 or CYP4F22 or CYP4F2 or CYP4F8 or CYP4F3

400. (No1)
   0.0006065 prot_Q9HBI6 [extracellular] + pmet_HMR_1127 [mitochondria] -> 20-OH-LTB4 [mitochondria] + H2O [mitochondria] + NADP+ [mitochondria]
   Genes: CYP4F11

401. (arm)
   20-OH-LTB4 + NAD+ -> pmet_HMR_1130  (mitochondria)
   Genes: ADHFE1 or ADH6 or ADH1A or ADH7 or ADH1B or ADH5 or ADH4 or ADH1C

402. (No1)
   0.0064977 prot_Q8IWW8 [extracellular] + pmet_HMR_1130 [mitochondria] -> 20-oxo-LTB4 [mitochondria] + H+ [mitochondria] + NADH [mitochondria]
   Genes: ADHFE1

403. (reversible) (arm)
   20-oxo-LTB4 + H+ + NADH -> pmet_HMR_1130_REV  (mitochondria)
   Genes: ADHFE1 or ADH6 or ADH1A or ADH7 or ADH1B or ADH5 or ADH4 or ADH1C

404. (reversible) (No1)
   0.0064977 prot_Q8IWW8 [extracellular] + pmet_HMR_1130_REV [mitochondria] -> 20-OH-LTB4 [mitochondria] + NAD+ [mitochondria]
   Genes: ADHFE1

405. (reversible) (No2)
   3.1281e-05 prot_P28332 [extracellular] + pmet_HMR_1130_REV [mitochondria] -> 20-OH-LTB4 [mitochondria] + NAD+ [mitochondria]
   Genes: ADH6

406. (reversible) (No3)
   3.1281e-05 prot_P07327 [extracellular] + pmet_HMR_1130_REV [mitochondria] -> 20-OH-LTB4 [mitochondria] + NAD+ [mitochondria]
   Genes: ADH1A

407. (reversible) (No4)
   3.1281e-05 prot_P40394 [extracellular] + pmet_HMR_1130_REV [mitochondria] -> 20-OH-LTB4 [mitochondria] + NAD+ [mitochondria]
   Genes: ADH7

408. (reversible) (No5)
   3.1281e-05 prot_P00325 [extracellular] + pmet_HMR_1130_REV [mitochondria] -> 20-OH-LTB4 [mitochondria] + NAD+ [mitochondria]
   Genes: ADH1B